Histidine metabolism in an organism or community that the file does not name
Subsystem of B_uniformis_HM_715 (behzadk/ParaGEM), a genome-scale metabolic model of an organism or community that the file does not name. It holds 15 reactions and 14 genes.
The model file names no subsystems; reactions are grouped by the subsystem or pathway that their identifiers have in BiGG, VMH, KEGG or MetaCyc, so a group may be only a fragment of its pathway.

reaction | equation | compartment | EC | gene rule | PMID
Allantoate amidinohydrolase  reversible | Allantoate + H2O ⇌ (-)-Ureidoglycolate + Urea | cytosol | 3.5.3.4 | - | -
N-Formyl-L-glutamate amidohydrolase | H2O + N-Formyl-L-glutamate → Formate + L-Glutamate + 2 H+ | cytosol | 3.5.1.68 | - | -
Histidinol-phosphate transaminase | L-Glutamate + 3-(Imidazol-4-yl)-2-oxopropyl phosphate → 2-Oxoglutarate + L-Histidinol phosphate | cytosol | 2.6.1.9 | EIY78151_1 or EIY81161_1 | -
Histidinol-phosphatase | H2O + L-Histidinol phosphate → L-Histidinol + Phosphate | cytosol | 3.1.3.15 | EIY73173_1 or EIY76723_1 or EIY81160_1 | -
Histidinol dehydrogenase | H2O + L-Histidinol + 2 NAD+ → 3 H+ + L-Histidine + 2 NADH | cytosol | 1.1.1.23 | EIY81162_1 | -
Histidase r | L-Histidine → Ammonium + Urocanate | cytosol | 4.3.1.3 | EIY79269_1 | -
Urocanase | H2O + Urocanate → 4-Imidazolone-5-propanoate | cytosol | 4.2.1.49 | EIY79273_1 | -
Imidazolonepropionase | H2O + 4-Imidazolone-5-propanoate → H+ + N-Formimidoyl-L-glutamate | cytosol | 3.5.2.7 | EIY79271_1 | -
Phosphoribosylpyrophosphate synthetase | ATP + Alpha-D-Ribose 5-phosphate ⇌ AMP + H+ + 5-Phospho-alpha-D-ribose 1-diphosphate | cytosol | 2.7.6.1 | EIY71551_1 | -
ATP phosphoribosyltransferase | ATP + 5-Phospho-alpha-D-ribose 1-diphosphate → Diphosphate + 1-(5-Phosphoribosyl)-ATP | cytosol | 2.4.2.17 | EIY81163_1 | -
Phosphoribosyl-ATP pyrophosphatase | H2O + 1-(5-Phosphoribosyl)-ATP → H+ + Diphosphate + 1-(5-Phosphoribosyl)-AMP | cytosol | 3.6.1.31 | EIY81162_1 or EIY81767_1 | -
Phosphoribosyl-AMP cyclohydrolase | H2O + 1-(5-Phosphoribosyl)-AMP → 1-(5-Phosphoribosyl)-5-[(5-phosphoribosylamino)methylideneamino]imidazole-4-carboxamide | cytosol | 3.5.4.19 | EIY81162_1 or EIY81767_1 | -
1-(5-phosphoribosyl)-5-[(5-phosphoribosylamino)methylideneamino)imidazole-4-carboxamide isomerase | 1-(5-Phosphoribosyl)-5-[(5-phosphoribosylamino)methylideneamino]imidazole-4-carboxamide ⇌ 5-[(5-phospho-1-deoxyribulos-1-ylamino)methylideneamino]-1-(5-phosphoribosyl)imidazole-4-carboxamide | cytosol | 5.3.1.16 | EIY81769_1 | -
Imidazole-glycerol-3-phosphate synthase | L-Glutamine + 5-[(5-phospho-1-deoxyribulos-1-ylamino)methylideneamino]-1-(5-phosphoribosyl)imidazole-4-carboxamide → 5-Amino-1-(5-Phospho-D-ribosyl)imidazole-4-carboxamide + D-erythro-1-(Imidazol-4-yl)glycerol 3-phosphate + L-Glutamate + H+ | cytosol | 4.1.3.- | EIY81768_1 | -
Imidazoleglycerol-phosphate dehydratase | D-erythro-1-(Imidazol-4-yl)glycerol 3-phosphate → H2O + 3-(Imidazol-4-yl)-2-oxopropyl phosphate | cytosol | 4.2.1.19 | EIY81160_1 | -